One subsystem of Pseudomonas_fluorescens_SBW25_SEED_model (auz107/DS_Lab), a genome-scale metabolic model of Pseudomonas fluorescens: 11 reactions and 14 genes.
The model file names no subsystems; reactions are grouped by the subsystem or pathway that their identifiers have in BiGG, VMH, KEGG or MetaCyc, so a group may be only a fragment of its pathway.

1. Isocitrate:NADP+ oxidoreductase (decarboxylating), EC 1.1.1.42
   NADP + Isocitrate ⇌ H+ + Oxalosuccinate + NADPH  (cytosol_0)
   Genes: kb|g.392.peg.3962 or kb|g.392.peg.3799

2. Oxalosuccinate:NADP+ oxidoreductase (decarboxylating), EC 1.1.1.42
   H+ + Oxalosuccinate → CO2 + 2-Oxoglutarate  (cytosol_0)
   Genes: kb|g.392.peg.3962 or kb|g.392.peg.3799

3. 2-Oxoglutarate:Thiamin diphosphate 2-oxidoreductase(decarboxylating, EC 1.2.4.2
   H+ + 2-Oxoglutarate + TPP → 3-Carboxy-1-hydroxypropyl-ThPP + CO2  (cytosol_0)
   Genes: kb|g.392.peg.1756

4. 3-Carboxy-1-hydroxypropyl-ThPP:lipoamde, EC 1.2.4.2
   Lipoamide + 3-Carboxy-1-hydroxypropyl-ThPP ⇌ S-Succinyldihydrolipoamide + TPP  (cytosol_0)
   Genes: kb|g.392.peg.1756

5. succinyl-CoA:enzyme N6-(dihydrolipoyl)lysine S-succinyltransferase, EC 2.3.1.61
   Dihydrolipoamide + Succinyl-CoA ⇌ S-Succinyldihydrolipoamide + CoA  (cytosol_0)
   Genes: kb|g.392.peg.1595

6. isocitrate hydro-lyase, EC 4.2.1.3
   Isocitrate ⇌ cis-Aconitate + H2O  (cytosol_0)
   Genes: (kb|g.392.peg.2349 and kb|g.392.peg.671) or kb|g.392.peg.2349

7. citrate hydro-lyase, EC 4.2.1.3
   Citrate ⇌ cis-Aconitate + H2O  (cytosol_0)
   Genes: (kb|g.392.peg.2349 and kb|g.392.peg.671) or kb|g.392.peg.2349

8. (S)-Malate hydro-lyase, EC 4.2.1.2
   L-Malate ⇌ H2O + Fumarate  (cytosol_0)
   Genes: (kb|g.392.peg.194 or kb|g.392.peg.3352) or kb|g.392.peg.4279

9. Succinate:CoA ligase (ADP-forming), EC 6.2.1.4
   Succinate + ATP + CoA ⇌ Succinyl-CoA + Phosphate + ADP  (cytosol_0)
   Genes: kb|g.392.peg.1851 and kb|g.392.peg.1012

10. Pyruvate:carbon-dioxide ligase (ADP-forming), EC 6.4.1.1
   ATP + Pyruvate + H2CO3 ⇌ H+ + Oxaloacetate + Phosphate + ADP  (cytosol_0)
   Genes: kb|g.392.peg.5174 or kb|g.392.peg.5570

11. Citrate oxaloacetate-lyase ((pro-3S)-CH2COO- -> acetyl-CoA), EC 2.3.3.1
   Oxaloacetate + H2O + Acetyl-CoA → Citrate + H+ + CoA  (cytosol_0)
   Genes: kb|g.392.peg.1457

Subsystem: Citrate cycle (TCA cycle)